Path2Models BMID000000140607: Reactions with no subsystem (part 3 of 3)
Organism: Methanococcus vannielii (strain SB / ATCC 35089 / DSM 1224)
342 reactions and 292 genes.

- H(+) + a dodecanoyl-[acp] + malonyl-CoA ⇌ CoA + CO(2) + a 3-oxo-myristoyl-[acp] in the intracellular. MNXR63796_i (EC 2.3.1.41), encoded by MetaCyc_GI04_1491_MONOMER.
- H(+) + NADPH + a 3-oxo-myristoyl-[acp] ⇌ NADP(+) + an (3R)-3-hydroxymyristoyl-[acp] in the intracellular. MNXR23878_i (EC 1.1.1.100), no gene assigned.
- H2O + a trans tetradec-2-enoyl-[acp] ⇌ an (3R)-3-hydroxymyristoyl-[acp] in the intracellular. MNXR23879_i (EC 4.2.1.59), encoded by MetaCyc_GI04_1491_MONOMER.
- H(+) + a 3-oxo-cis-vaccenoyl-[acp] + NADPH ⇌ a (R)-3-hydroxy-cis-vaccenoyl-[acp] + NADP(+) in the intracellular. MNXR23892_i (EC 1.1.1.100), no gene assigned.
- a (R)-3-hydroxy-cis-vaccenoyl-[acp] ⇌ a cis-vaccen-2-enoyl-[acp] + H2O in the intracellular. MNXR23893_i (EC 4.2.1.59), no gene assigned.
- H(+) + a 3-oxo-cis-Δ9-hexadecenoyl-[acp] + NADPH ⇌ a 3R-hydroxy cis Δ9-hexadecenoyl-[acp] + NADP(+) in the intracellular. MNXR20969_i (EC 1.1.1.100), no gene assigned.
- H(+) + a cis-delta21-3-oxo-C40:1-[acp] + NADPH ⇌ a cis-delta21-3-hydroxyC40:1-[acp] + NADP(+) in the intracellular. MNXR64043_i (EC 1.1.1.100), no gene assigned.
- H(+) + a cis-delta19-3-oxo-C38:1-[acp] + NADPH ⇌ a cis-delta19-3-hydroxyC38:1-[acp] + NADP(+) in the intracellular. MNXR64012_i (EC 1.1.1.100), no gene assigned.
- H(+) + a cis-delta17-3-oxo-C36:1-[acp] + NADPH ⇌ a cis-delta17-3-hydroxyC36:1-[acp] + NADP(+) in the intracellular. MNXR64086_i (EC 1.1.1.100), no gene assigned.
- H(+) + a cis-delta15-3-oxo-C34:1-[acp] + NADPH ⇌ a cis-delta15-3-hydroxyC34:1-[acp] + NADP(+) in the intracellular. MNXR64051_i (EC 1.1.1.100), no gene assigned.
- H(+) + a cis-delta13-3-oxo-C32:1-[acp] + NADPH ⇌ a cis-delta13-3-hydroxyC32:1-[acp] + NADP(+) in the intracellular. MNXR64039_i (EC 1.1.1.100), no gene assigned.
- H(+) + a cis-delta11-3-oxo-C30:1-[acp] + NADPH ⇌ a cis-delta11-3-hydroxyC30:1-[acp] + NADP(+) in the intracellular. MNXR64021_i (EC 1.1.1.100), no gene assigned.
- H(+) + a cis-delta9-3-oxo-C28:1-[acp] + NADPH ⇌ a cis-delta9-3-hydroxyC28:1-[acp] + NADP(+) in the intracellular. MNXR64035_i (EC 1.1.1.100), no gene assigned.
- H(+) + a cis-delta7-3-oxo-C26:1-[acp] + NADPH ⇌ a cis-delta7-3-hydroxyC26:1-[acp] + NADP(+) in the intracellular. MNXR64052_i (EC 1.1.1.100), no gene assigned.
- H(+) + a cis-delta5-3-oxo-C24:1-[acp] + NADPH ⇌ a cis-delta5-3-hydroxyC24:1-[acp] + NADP(+) in the intracellular. MNXR64080_i (EC 1.1.1.100), no gene assigned.
- NADPH + a 3-oxo-behenoyl-[acp] ⇌ NADP(+) + a (R)-3-hydroxybehenoyl-[acp] in the intracellular. MNXR24442_i (EC 1.1.1.100), no gene assigned.
- H2O + a trans-docos-2-enoyl-[acp] ⇌ a (R)-3-hydroxybehenoyl-[acp] in the intracellular. MNXR24505_i (EC 4.2.1.-), no gene assigned.
- H(+) + a 3-oxo-glutaryl-[acp] methyl ester + NADPH ⇌ a 3R-hydroxyglutaryl-[acp] methyl ester + NADP(+) in the intracellular. MNXR21506_i (EC 1.1.1.100), no gene assigned.
- H(+) + a 3-oxo-pimelyl-[acp] methyl ester + NADPH ⇌ a 3R-hydroxypimelyl-[acp] methyl ester + NADP(+) in the intracellular. MNXR21510_i (EC 1.1.1.100), no gene assigned.
- diphosphate(3-) + RNA ⇌ RNA + ribonucleoside triphosphate in the intracellular. MNXR14612_i (EC 2.7.7.48, 2.7.7.6), encoded by MetaCyc_GI04_649_MONOMER or MetaCyc_GI04_1131_MONOMER or MetaCyc_GI04_1305_MONOMER or MetaCyc_GI04_1474_MONOMER or MetaCyc_GI04_1475_MONOMER or MetaCyc_GI04_647_MONOMER or MetaCyc_GI04_681_MONOMER or MetaCyc_GI04_682_MONOMER or MetaCyc_GI04_683_MONOMER or MetaCyc_GI04_684_MONOMER or MetaCyc_GI04_685_MONOMER.
- H(+) + ATP + ribonucleoside diphosphate ⇌ ribonucleoside triphosphate + ADP in the intracellular. ATP:nucleoside-diphosphate phosphotransferase (EC 2.7.4.6), encoded by MetaCyc_GI04_1339_MONOMER. KEGG R00331.
- thioredoxin + ribonucleoside triphosphate ⇌ thioredoxin disulfide + H2O + 2'-deoxyribonucleoside triphosphate in the intracellular. 2'-Deoxyribonucleoside triphosphate:oxydized-thioredoxin 2'-oxidoreductase (EC 1.17.4.2), encoded by MetaCyc_GI04_1285_MONOMER. KEGG R04315.
- H(+) + thioredoxin + trioxidosulfanidosulfate(1-) + O-acetyl-L-serine zwitterion ⇌ thioredoxin disulfide + acetate + L-cysteine zwitterion + HSO(3)(-) in the intracellular. O3-acetyl-L-serine:thiosulfate 2-amino-2-carboxyethyltransferase (reducing, L-cysteine-forming) (EC 2.5.1.47, 2.5.1.49, 4.2.99.8), encoded by cysK [Mevan_0178] or MEVAN_RS00890 [Mevan_0171]. KEGG R04859.
- H(+) + acetate + L-methionine zwitterion ⇌ methanethiol + O-acetyl-L-homoserine zwitterion in the intracellular. O-acetyl-L-homoserine:methanethiol 3-amino-3-carboxypropyltransferase (EC 2.5.1.49, 4.2.99.10), encoded by MetaCyc_GI04_1437_MONOMER or MetaCyc_GI04_174_MONOMER. KEGG R00651.
- 2 H(+) + acetate + L-selenocysteine zwitterion ⇌ H(+) + O-acetyl-L-serine zwitterion + hydrogen selenide in the intracellular. O3-Acetyl-L-serine acetate-lyase (adding hydrogen sulfide) (EC 2.5.1.47), encoded by MetaCyc_GI04_181_MONOMER. KEGG R03601.
- H(+) + H2O + 2-(sulfomethyl)thiazolidine-4-carboxylate ⇌ sulfoacetaldehyde + L-cysteine zwitterion in the intracellular. MNXR4863_i, no gene assigned.
- L-cysteine zwitterion + an L-cysteine desulfurase ⇌ L-alanine zwitterion + an [L-cysteine desulfurase]-S-sulfanyl-L-cysteine in the intracellular. MNXR24160_i (EC 2.8.1.7), no gene assigned.
- a carboxy-adenylated small subunit of molybdopterin synthase + an [L-cysteine desulfurase]-S-sulfanyl-L-cysteine ⇌ a thiocarboxylated small subunit of molybdopterin synthase + AMP + an L-cysteine desulfurase in the intracellular. MNXR22178_i (EC 2.8.1.11), no gene assigned.
- 2 a small subunit of molybdopterin synthase + molybdopterin(3-) ⇌ 2 a thiocarboxylated small subunit of molybdopterin synthase + precursor Z + H2O in the intracellular. MNXR63500_i (EC 2.8.1.12), encoded by MetaCyc_GI04_554_MONOMER.
- H(+) + HSO(3)(-) ⇌ HSO(3)(-) in the intracellular. MNXR23192_i, no gene assigned.
- thioredoxin + a protein-L-methionine-(S)-S-oxide ⇌ thioredoxin disulfide + H2O + L-methionine zwitterion in the intracellular. MNXR63596_i (EC 1.8.4.11), encoded by MetaCyc_GI04_1662_MONOMER.
- H2O + a protein with N-terminal methionine ⇌ L-methionine zwitterion + a peptide in the intracellular. MNXR61744_i (EC 3.4.11.18), encoded by MetaCyc_GI04_766_MONOMER.
- protein polypeptide chain ⇌ a peptide in the intracellular. MNXR61742_i (EC 3.4.11.15, 3.4.11.20, 3.4.11.21, 3.4.11.3, 3.4.11.6, 3.4.18.1, 3.4.21.-, 3.4.21.1, 3.4.21.10, 3.4.21.100, 3.4.21.102, 3.4.21.103, 3.4.21.106, 3.4.21.107, 3.4.21.108, 3.4.21.109, 3.4.21.112, 3.4.21.117, 3.4.21.118, 3.4.21.12, 3.4.21.19, 3.4.21.2, 3.4.21.20, 3.4.21.25, 3.4.21.26, 3.4.21.3, 3.4.21.34, 3.4.21.35, 3.4.21.36, 3.4.21.37, 3.4.21.39, 3.4.21.4, 3.4.21.48, 3.4.21.49, 3.4.21.50, 3.4.21.53, 3.4.21.57, 3.4.21.59, 3.4.21.61, 3.4.21.62, 3.4.21.63, 3.4.21.64, 3.4.21.65, 3.4.21.66, 3.4.21.67, 3.4.21.70, 3.4.21.71, 3.4.21.76, 3.4.21.78, 3.4.21.79, 3.4.21.80, 3.4.21.81, 3.4.21.82, 3.4.21.90, 3.4.21.91, 3.4.21.92, 3.4.21.93, 3.4.21.94, 3.4.21.96, 3.4.21.97, 3.4.21.99, 3.4.22.1, 3.4.22.10, 3.4.22.15, 3.4.22.16, 3.4.22.2, 3.4.22.25, 3.4.22.27, 3.4.22.3, 3.4.22.30, 3.4.22.31, 3.4.22.32, 3.4.22.33, 3.4.22.34, 3.4.22.35, 3.4.22.37, 3.4.22.38, 3.4.22.39, 3.4.22.41, 3.4.22.42, 3.4.22.43, 3.4.22.44, 3.4.22.46, 3.4.22.47, 3.4.22.48, 3.4.22.50, 3.4.22.51, 3.4.22.52, 3.4.22.6, 3.4.22.67, 3.4.22.7, 3.4.22.8, 3.4.23.1, 3.4.23.12, 3.4.23.16, 3.4.23.18, 3.4.23.19, 3.4.23.2, 3.4.23.20, 3.4.23.21, 3.4.23.22, 3.4.23.23, 3.4.23.24, 3.4.23.25, 3.4.23.26, 3.4.23.28, 3.4.23.29, 3.4.23.3, 3.4.23.30, 3.4.23.31, 3.4.23.32, 3.4.23.34, 3.4.23.40, 3.4.23.41, 3.4.23.42, 3.4.23.44, 3.4.23.47, 3.4.23.49, 3.4.23.5, 3.4.24.1, 3.4.24.11, 3.4.24.12, 3.4.24.15, 3.4.24.17, 3.4.24.18, 3.4.24.20, 3.4.24.21, 3.4.24.22, 3.4.24.23, 3.4.24.24, 3.4.24.25, 3.4.24.26, 3.4.24.27, 3.4.24.28, 3.4.24.29, 3.4.24.30, 3.4.24.31, 3.4.24.33, 3.4.24.34, 3.4.24.35, 3.4.24.36, 3.4.24.37, 3.4.24.38, 3.4.24.39, 3.4.24.40, 3.4.24.41, 3.4.24.42, 3.4.24.43, 3.4.24.44, 3.4.24.45, 3.4.24.46, 3.4.24.47, 3.4.24.48, 3.4.24.49, 3.4.24.50, 3.4.24.51, 3.4.24.52, 3.4.24.53, 3.4.24.54, 3.4.24.6, 3.4.24.60, 3.4.24.61, 3.4.24.62, 3.4.24.63, 3.4.24.65, 3.4.24.66, 3.4.24.67, 3.4.24.69, 3.4.24.72, 3.4.24.73, 3.4.24.74, 3.4.24.78, 3.4.24.81, 3.4.24.83, 3.4.24.85, 3.4.25.1, 5.3.4.1), encoded by MetaCyc_GI04_1308_MONOMER or MetaCyc_GI04_1622_MONOMER.
- H2O + a O-sialoglycoprotein ⇌ a peptide in the intracellular. MNXR61809_i (EC 3.4.24.57), encoded by MetaCyc_GI04_1453_MONOMER.
- thioredoxin + alkyl hydroperoxide ⇌ thioredoxin disulfide + H2O + a primary alcohol in the intracellular. MNXR63926_i (EC 1.11.1.15), encoded by MetaCyc_GI04_497_MONOMER.
- [protein]-disulfide + H2O + a primary alcohol ⇌ alkyl hydroperoxide + 2 peptidyl-cysteine in the intracellular. MNXR61450_i (EC 1.11.1.15), encoded by MetaCyc_GI04_497_MONOMER.
- a DNA containing 6-O-methylguanine + peptidyl-cysteine ⇌ DNA (without 6-O-methylguanine) + a protein-S-methyl-L-cysteine in the intracellular. MNXR61487_i (EC 2.1.1.63), encoded by MetaCyc_GI04_561_MONOMER.
- ATP + a tRNA precursor + 2 CTP(3-) ⇌ 3 diphosphate(3-) + a tRNA containing a 3' CCA end in the intracellular. MNXR24844_i (EC 2.7.7.72), encoded by MetaCyc_GI04_243_MONOMER.
- diphosphate(3-) + AMP + deoxyribonucleotide ⇌ deoxyribonucleotide + ATP + (deoxynucleotides)(m) in the intracellular. MNXR61937_i (EC 6.5.1.1), encoded by MetaCyc_GI04_297_MONOMER.
- a carboxy-adenylated small subunit of molybdopterin synthase + diphosphate(3-) ⇌ a small subunit of molybdopterin synthase + ATP in the intracellular. MNXR21418_i (EC 2.7.7.80), no gene assigned.
- diphosphate(3-) + AMP + MONOMER0-4166 + phosphate ⇌ carbamoyl phosphate(2-) + EG10487-MONOMER + ATP in the intracellular. MNXR24304_i (EC 2.1.3.-), encoded by MetaCyc_GI04_1180_MONOMER.
- a biotinylated [BCCP monomer] + diphosphate(3-) + AMP ⇌ a [biotin-carboxyl-carrier protein monomer] + ATP + biotin in the intracellular. MNXR20176_i (EC 6.3.4.15), encoded by MetaCyc_GI04_1159_MONOMER.
- a stearoyl-[acp] + CoA ⇌ stearoyl-CoA(4-) + holo-[acyl-carrier protein] in the intracellular. RXN3O-5304, encoded by MetaCyc_GI04_1491_MONOMER.
- H(+) + S-adenosyl-L-homocysteine + cobalt-precorrin-3 ⇌ S-adenosyl-L-methionine + cobalt-precorrin-2 in the intracellular. MNXR37815_i (EC 2.1.1.151), encoded by MetaCyc_GI04_1374_MONOMER.
- H(+) + 2 S-adenosyl-L-homocysteine + precorrin-2(7-) ⇌ 2 S-adenosyl-L-methionine + uroporphyrinogen III(8-) in the intracellular. MNXR5286_i (EC 2.1.1.107), encoded by MetaCyc_GI04_1363_MONOMER or MetaCyc_GI04_293_MONOMER.
- pyruvate + hydroxylamine ⇌ H2O + pyruvate oxime in the intracellular. MNXR22557_i, no gene assigned.
- (S)-lactate + 2 ferricytochrome c ⇌ 2 a reduced c-type cytochrome + pyruvate in the intracellular. MNXR61999_i (EC 1.1.2.3), encoded by MetaCyc_GI04_460_MONOMER.
- 2 Fe(2+) + 2 dioxygen ⇌ 2 Fe(3+) + 2 superoxide in the intracellular. MNXR22215_i, no gene assigned.
- a quinone + (S)-malate ⇌ a quinol + oxaloacetate in the intracellular. MNXR37177_i (EC 1.1.5.4), encoded by MetaCyc_GI04_460_MONOMER.
- orotate + an electron-transfer-related quinol ⇌ (S)-dihydroorotate + an electron-transfer-related quinone in the intracellular. MNXR49242_i (EC 1.3.5.2), encoded by MetaCyc_GI04_215_MONOMER.
- H(+) + (S)-lactate + GTP ⇌ H(+) + (2S)-2-phospholactate + GDP(2-) in the intracellular. MNXR54908_i, no gene assigned.
- (6R)-5,10-methylenetetrahydrofolate + H2O ⇌ formaldehyde + (6S)-5,6,7,8-tetrahydrofolate in the intracellular. R09093, no gene assigned. KEGG R09093.
- (2S)-2-isopropylmalate(2-) ⇌ (2R,3S)-3-isopropylmalate(2-) in the intracellular. 3-isopropylmalate dehydratase (EC 4.2.1.33), encoded by MEVAN_RS02405 [Mevan_0471] or MEVAN_RS05870 [Mevan_1141] or MetaCyc_GI04_1176_MONOMER or MetaCyc_GI04_1415_MONOMER or MetaCyc_GI04_476_MONOMER or MetaCyc_GI04_801_MONOMER. KEGG R10170.
- (S)-4,5-dihydroxypentane-2,3-dione ⇌ (2S,4S)-2-methyl-2,4-dihydroxydihydrofuran-3-one in the intracellular. MNXR20792_i, no gene assigned.
- H2O + (2S,4S)-2-methyl-2,4-dihydroxydihydrofuran-3-one ⇌ (2S,4S)-2-methyl-2,3,3,4-tetrahydroxytetrahydrofuran in the intracellular. MNXR20794_i, no gene assigned.
- (S)-4,5-dihydroxypentane-2,3-dione ⇌ (2R,4S)-2-methyl-2,4-dihydroxydihydrofuran-3-one in the intracellular. MNXR62124_i, no gene assigned.
- H2O + (2R,4S)-2-methyl-2,4-dihydroxydihydrofuran-3-one ⇌ (2R,4S)-2-methyltetrahydrofuran-2,3,3,4-tetrol in the intracellular. MNXR62125_i, no gene assigned.
- beta-D-ribose ⇌ aldehydo-D-ribose in the intracellular. MNXR24255_i, no gene assigned.
- H2O + cytidine ⇌ aldehydo-D-ribose + cytosine in the intracellular. MNXR5507_i (EC 3.2.2.-), no gene assigned.
- beta-D-glucose 1-phosphate(2-) ⇌ alpha-D-glucose 1-phosphate(2-) in the intracellular. MNXR37313_i, no gene assigned.
- limit dextrin + alpha-D-glucose 1-phosphate(2-) ⇌ glycogen + phosphate in the intracellular. MNXR61973_i (EC 2.4.1.1), encoded by MetaCyc_GI04_540_MONOMER.
- alpha-maltotetraose + alpha-D-glucose 1-phosphate(2-) ⇌ glycogen + phosphate in the intracellular. MNXR37145_i (EC 2.4.1.1), encoded by MetaCyc_GI04_540_MONOMER.
- a long-linear glucan + phosphate ⇌ a long-linear glucan + alpha-D-glucose 1-phosphate(2-) in the intracellular. MNXR37629_i (EC 2.4.1.1), encoded by MetaCyc_GI04_540_MONOMER.
- H2O + a long-linear glucan ⇌ a short glucan in the intracellular. MNXR22480_i (EC 3.2.1.1), encoded by MetaCyc_GI04_609_MONOMER.
- a linear malto-oligosaccharide + phosphate ⇌ a linear malto-oligosaccharide + alpha-D-glucose 1-phosphate(2-) in the intracellular. MNXR37560_i (EC 2.4.1.1), encoded by MetaCyc_GI04_540_MONOMER.
- alpha-D-glucose 1-phosphate(2-) ⇌ a debranched limit dextrin + phosphate in the intracellular. MNXR37839_i (EC 2.4.1.1), encoded by MetaCyc_GI04_540_MONOMER.
- H2O + limit dextrin ⇌ alpha-maltotetraose + a debranched limit dextrin in the intracellular. MNXR63884_i (EC 3.2.1.33), no gene assigned.
- beta-D-glucose + alpha-maltotetraose ⇌ alpha-maltotriose + beta-maltose in the intracellular. MNXR39730_i (EC 2.4.1.25), no gene assigned.
- H2O + alpha-maltotriose ⇌ beta-maltose + alpha-D-glucose in the intracellular. MNXR39720_i (EC 3.2.1.20), no gene assigned.
- starch + H2O ⇌ glucose + beta-maltose in the intracellular. MNXR61672_i (EC 3.2.1.1), encoded by MetaCyc_GI04_609_MONOMER.
- H2O + alpha-D-glucose ⇌ alpha-maltopentaose + alpha-D-glucose in the intracellular. MNXR61869_i (EC 3.2.1.1), encoded by MetaCyc_GI04_609_MONOMER.
- H2O + alpha-D-glucose ⇌ alpha-maltohexaose + alpha-D-glucose in the intracellular. MNXR61734_i (EC 3.2.1.1, 3.2.1.98), encoded by MetaCyc_GI04_609_MONOMER.
- phosphate + alpha-D-glucose ⇌ alpha-D-glucose 1-phosphate(2-) + alpha-D-glucose in the intracellular. MNXR63885_i (EC 2.4.1.1), encoded by MetaCyc_GI04_540_MONOMER.
- alpha-maltotriose + alpha-D-glucose 1-phosphate(2-) ⇌ alpha-maltotetraose + phosphate in the intracellular. MNXR39737_i (EC 2.4.1.1), encoded by MetaCyc_GI04_540_MONOMER.
- linear maltodextrin + phosphate ⇌ linear maltodextrin + alpha-D-glucose 1-phosphate(2-) in the intracellular. 1,4-alpha-D-Glucan:orthophosphate alpha-D-glucosyltransferase (EC 2.4.1.1), encoded by MetaCyc_GI04_540_MONOMER. KEGG R01821, R06050.
- H(+) + serine zwitterion + phosphate ⇌ H(+) + O-phosphonatooxyserine(2-) + H2O in the intracellular. MNXR56429_i (EC 3.1.3.3), encoded by MetaCyc_GI04_1746_MONOMER.
- peptidylproline (ω = 180) ⇌ peptidylproline (ω = 0) in the intracellular. MNXR49336_i (EC 5.2.1.8), encoded by MetaCyc_GI04_456_MONOMER or MetaCyc_GI04_511_MONOMER or MetaCyc_GI04_1495_MONOMER.
- a DNA containing a apyrimidinic site ⇌ a damaged DNA pyrimidine in the intracellular. MNXR24138_i (EC 4.2.99.18), encoded by MetaCyc_GI04_343_MONOMER or MetaCyc_GI04_1358_MONOMER or MetaCyc_GI04_1742_MONOMER.
- a 3'-terminal unsaturated sugar + a 5'-phosphopolynucleotide ⇌ a DNA containing abasic site in the intracellular. MNXR20028_i (EC 4.2.99.18), encoded by MetaCyc_GI04_343_MONOMER or MetaCyc_GI04_1358_MONOMER or MetaCyc_GI04_1742_MONOMER.
- H2O + a tRNA precursor ⇌ mature tRNA + a single-stranded oligoribonucleotide in the intracellular. MNXR61653_i (EC 3.1.26.11), encoded by MetaCyc_GI04_18_MONOMER.
- DNA combined with exogenous DNA to form a recombinational junction ⇌ resolution of recombinational junction formation of two intact strands in the intracellular. MNXR19655_i (EC 3.1.22.4), encoded by MetaCyc_GI04_1391_MONOMER.
- single-stranded DNA ⇌ a short RNA Segment in the intracellular. MNXR63873_i (EC 2.7.7.-), encoded by MetaCyc_GI04_604_MONOMER or MetaCyc_GI04_1111_MONOMER or MetaCyc_GI04_1252_MONOMER.
- ATP + L-seryl-tRNA(Sec) ⇌ ADP + O-phospho-L-seryl-tRNA(Sec) in the intracellular. MNXR62134_i (EC 2.7.1.164), encoded by MetaCyc_GI04_811_MONOMER.
- 7-ammoniomethyl-7-deazaguanine + a guanine34 in tRNA ⇌ a 7-aminomethyl-7-deazaguanosine34 in tRNA + guanine in the intracellular. MNXR63854_i (EC 2.4.2.29), encoded by MetaCyc_GI04_1531_MONOMER.
- H(+) + queuine + a guanine34 in tRNA ⇌ guanine + queuosine at position 34 of a tRNA in the intracellular. MNXR62085_i (EC 2.4.2.29), encoded by MetaCyc_GI04_1531_MONOMER.
- H2O + Asn-tRNA(Asn) ⇌ 2 H(+) + L-asparagine zwitterion + tRNA(Asn) in the intracellular. MNXR62606_i (EC 3.1.1.29), encoded by MetaCyc_GI04_1530_MONOMER.
- H2O + N-substituted aminoacyl-tRNA ⇌ an N-substituted amino acid + polynucleotide in the intracellular. MNXR61873_i (EC 3.1.1.29), encoded by MetaCyc_GI04_1530_MONOMER.
- a tRNA precursor with a 5' extension ⇌ a single-stranded RNA + an uncharged tRNA in the intracellular. MNXR24308_i (EC 3.1.26.5), encoded by MetaCyc_GI04_217_MONOMER or MetaCyc_GI04_729_MONOMER or MetaCyc_GI04_1464_MONOMER.
- a tRNA precursor with a 5' extension and a short 3' extension ⇌ a single-stranded RNA + a tRNA precursor with a short 3' extension in the intracellular. MNXR19665_i (EC 3.1.26.5), encoded by MetaCyc_GI04_217_MONOMER or MetaCyc_GI04_729_MONOMER or MetaCyc_GI04_1464_MONOMER.
- RNase III mRNA processing substrate ⇌ RNase III processing product mRNA + 2 a single-stranded RNA in the intracellular. MNXR19663_i (EC 3.1.26.3), encoded by MetaCyc_GI04_852_MONOMER.
- a tRNA pseudouridine55 ⇌ a tRNA uridine55 in the intracellular. MNXR9190_i (EC 5.4.99.25), encoded by MetaCyc_GI04_1133_MONOMER.
- H(+) + N-carbamoylglycine ⇌ hydantoin + H2O in the intracellular. MNXR10991_i (EC 3.5.2.2), encoded by MetaCyc_GI04_1112_MONOMER.
- a tRNA pseudouridine38-40 ⇌ a tRNA uridine38-40 in the intracellular. MNXR48354_i (EC 5.4.99.12), encoded by MetaCyc_GI04_1537_MONOMER or MetaCyc_GI04_1248_MONOMER or MetaCyc_GI04_1324_MONOMER.
- H2O + phosphatidylglycerophosphate (1-octadecenoyl(9Z), 2-palmitoyl) ⇌ phosphate + 1-18:1-2-16:0-phosphatidylglycerol in the intracellular. MNXR62919_i (EC 3.1.3.27), encoded by MetaCyc_GI04_925_MONOMER.
- H2O + ADP ribose 1'',2''-cyclic phosphate ⇌ H(+) + ADP-D-ribose 1''-phosphate(4-) in the intracellular. MNXR21891_i (EC 3.1.4.-), no gene assigned.
- H2O + ADP-D-ribose 1''-phosphate(4-) ⇌ ADP-D-ribose + phosphate in the intracellular. MNXR9408_i (EC 3.1.3.84), no gene assigned.
- ADP + single-stranded DNA + phosphate ⇌ a supercoiled duplex DNA + ATP in the intracellular. MNXR63871_i, encoded by MetaCyc_GI04_88_MONOMER or MetaCyc_GI04_539_MONOMER.
- ATP + double-stranded DNA ⇌ a negatively supercoiled DNA + ADP + phosphate in the intracellular. MNXR61838_i (EC 5.99.1.3), encoded by MetaCyc_GI04_319_MONOMER or MetaCyc_GI04_759_MONOMER.
- a negatively supercoiled DNA ⇌ a relaxed DNA in the intracellular. MNXR20040_i (EC 5.99.1.2), encoded by MetaCyc_GI04_161_MONOMER.
- H(+) + a protein N-phospho-L-histidine + ADP ⇌ ATP + a [protein]-L-histidine in the intracellular. MNXR19579_i (EC 2.7.13.3), encoded by MetaCyc_GI04_143_MONOMER or MetaCyc_GI04_145_MONOMER or MetaCyc_GI04_621_MONOMER.
- a DNA segment ⇌ a DNA segment in reverse orientation in the intracellular. MNXR24194_i (EC 5.99.1.-), encoded by MetaCyc_GI04_264_MONOMER.
- H(+) + GMP(3-) + adenosylcobalamin 5'-phosphate ⇌ adenosylcobinamide-GDP + alpha-ribazole 5'-phosphate(2-) in the intracellular. MNXR11325_i (EC 2.7.8.26), encoded by MetaCyc_GI04_254_MONOMER.
- starch + H2O ⇌ a large-branched glucan in the intracellular. MNXR22478_i (EC 3.2.1.1), encoded by MetaCyc_GI04_609_MONOMER.
- cellodextrin ⇌ cellulose + H2O in the intracellular. MNXR49662_i (EC 3.2.1.4), encoded by MetaCyc_GI04_446_MONOMER.
- H2O + peptidoglycan ⇌ N-acetyl-D-glucosamine + a peptidoglycan with cleaved N-acetyl-glucosamine in the intracellular. MNXR61699_i (EC 3.2.1.17), encoded by MetaCyc_GI04_341_MONOMER.
- ATP + cob(I)yrinate a,c-diamide ⇌ adenosylcob(III)yrinate a,c-diamide + triphosphate(4-) in the intracellular. MNXR62102_i (EC 2.5.1.17), no gene assigned.
- H2O + adenosylcobalamin 5'-phosphate ⇌ adenosylcobalamin + phosphate in the intracellular. MNXR9339_i (EC 3.1.3.73), encoded by MetaCyc_GI04_1439_MONOMER.
- H2O + a protein-L-tyrosine phosphate ⇌ a [protein]-L-tyrosine + phosphate in the intracellular. MNXR20666_i (EC 3.1.3.48), encoded by MetaCyc_GI04_1736_MONOMER.
- ATP + protein polypeptide chain ⇌ a phosphoprotein + ADP in the intracellular. ATP:protein phosphotransferase (EC 2.7.1.13, 2.7.11.1, 2.7.11.10, 2.7.11.11, 2.7.11.12, 2.7.11.13, 2.7.11.17, 2.7.11.21, 2.7.11.22, 2.7.11.24, 2.7.11.25, 2.7.11.30, 2.7.11.8, 2.7.11.9, 2.7.12.1, 2.7.12.2), encoded by MetaCyc_GI04_1518_MONOMER or MetaCyc_GI04_1525_MONOMER. KEGG R00162.
- a (R)-3-hydroxycerotoyl-[acp] ⇌ a trans-hexacos-2-enoyl-[acp] + H2O in the intracellular. MNXR20822_i (EC 2.3.1.-), no gene assigned.
- H2O + dADP + an oxidized NrdH glutaredoxin-like protein ⇌ ADP + a reduced NrdH glutaredoxin-like protein in the intracellular. MNXR63987_i (EC 1.17.4.-), no gene assigned.
- H2O + dATP + an oxidized flavodoxin ⇌ ATP + a reduced flavodoxin in the intracellular. MNXR24365_i, no gene assigned.
- a (R)-3-hydroxylignoceroyl-[acp] ⇌ a trans-tetracos-2-enoyl-[acp] + H2O in the intracellular. MNXR24544_i (EC 2.3.1.-), no gene assigned.
- a (R)-3-hydroxyarachidoyl-[acp] ⇌ a trans-eicos-2-enoyl-[acp] + H2O in the intracellular. MNXR24494_i (EC 2.3.1.-), no gene assigned.
- glycine + L-tyrosine zwitterion + L-aspartate(1-) + L-lysinium(1+) + L-threonine zwitterion + L-isoleucine zwitterion + L-leucine zwitterion + L-valine zwitterion + L-argininium(1+) + L-asparagine zwitterion + glutamate(1-) + L-glutamine zwitterion + L-proline + L-histidine zwitterion + L-alanine zwitterion + L-serine + L-cysteine zwitterion + L-methionine zwitterion + L-phenylalanine + L-tryptophan zwitterion + AMP + GMP(3-) + CMP + UMP(2-) + dAMP + dGMP(2-) + dCMP(2-) + dTMP + glycogen + ATP → ADP + phosphate + biomass in the biomass. BIOMASS_REACTION, no gene assigned.